A KEGG organism pathway
Organism: Pseudomonas aeruginosa PAO1 (Prokaryotes > Bacteria > other Gammaproteobacteria > Pseudomonas)
Projected from a reference pathway through KEGG orthologs, so not all of it need apply to this organism.

## Reactions
* L-4-Hydroxyphenylglycine + L-Arginine + L-Serine => Nocardicin G. 5 ATP + 3 L-4-Hydroxyphenylglycine + L-Arginine + L-Serine + H2O <=> 5 AMP + 5 Diphosphate + Nocardicin G + L-4-Hydroxyphenylglycyl-L-arginine (R10880). Catalysed by MbtH protein: PA2412.
* L-Aspartate => 4-Phospho-L-aspartate. ATP + L-Aspartate <=> ADP + 4-Phospho-L-aspartate (R00480, EC 2.7.2.4). Catalysed by aspartate kinase: lysC (PA0904).
* Sulfate => Adenylyl sulfate. ATP + Sulfate <=> Diphosphate + Adenylyl sulfate (R00529, EC 2.7.7.4). Catalysed by bifunctional enzyme CysN/CysC: cysN (PA4442); sulfate adenylyltransferase subunit 2: cysD (PA4443).
* Pyruvate + L-Aspartate 4-semialdehyde => (2S,4S)-4-Hydroxy-2,3,4,5-tetrahydrodipicolinate. L-Aspartate 4-semialdehyde + Pyruvate <=> (2S,4S)-4-Hydroxy-2,3,4,5-tetrahydrodipicolinate + H2O (R10147, EC 4.3.3.7). Catalysed by 4-hydroxy-tetrahydrodipicolinate synthase: PA0223, dapA (PA1010), PA4188.
* (2S,4S)-4-Hydroxy-2,3,4,5-tetrahydrodipicolinate => 2,3,4,5-Tetrahydrodipicolinate. 2,3,4,5-Tetrahydrodipicolinate + NAD+ + H2O <=> (2S,4S)-4-Hydroxy-2,3,4,5-tetrahydrodipicolinate + NADH + H+ (R04198, EC 1.17.1.8). Catalysed by 4-hydroxy-tetrahydrodipicolinate reductase: dapB (PA4759).
* (2S,4S)-4-Hydroxy-2,3,4,5-tetrahydrodipicolinate => 2,3,4,5-Tetrahydrodipicolinate. 2,3,4,5-Tetrahydrodipicolinate + NADP+ + H2O <=> (2S,4S)-4-Hydroxy-2,3,4,5-tetrahydrodipicolinate + NADPH + H+ (R04199, EC 1.17.1.8). Catalysed by 4-hydroxy-tetrahydrodipicolinate reductase: dapB.

## Other genes on the map
* asd (PA3117): aspartate-semialdehyde dehydrogenase [K00133; EC 1.2.1.11]

The pathway described above: Monobactam biosynthesis - Pseudomonas aeruginosa PAO1
KEGG pathway pae00261
Class: Metabolism > Biosynthesis of other secondary metabolites

Monobactams are beta-lactam antibiotics containing a monocyclic beta-lactam nucleus, which is structurally different from penicillin and cephalosporin core structures with another fused ring. This diagram shows biosynthesis of nocardicin A, a naturally occurring monobactam, via the pentapeptide formed by condensation of L-4-hydroxyphenylglycine (L-pHPG), L-arginine and L-serine. Other naturally occurring monobactams are also shown but the biosynthetic pathway is not yet fully characterized. Sulfazecin and other 3-aminomonobactamic acid derivatives are derived from serine or threonine, and tabtoxinine-beta-lactam is a phytotoxin. Aztreonam, a synthetic monobactam originally isolated as SQ 26,180 from Chromobacterium violaceum, is the first clinically used monobactam.
